TBhypometabat3838Balanced (celawson87/reverseEcology): Xanthosine utilization (xap region)
Organism: an organism or community that the file does not name
7 reactions and 1 gene.

reaction | equation | compartment | EC | gene rule | PMID
rxn01446: Deoxyguanosine:orthophosphate ribosyltransferase | H+ + Phosphate + Deoxyguanosine <=> Guanine + deoxyribose-1-phosphate | cytoplasm | 2.4.2.1, 2.4.2.4 | kb|g.250090.CDS.245 | -
rxn01548: guanosine:orthophosphate ribosyltransferase | H+ + Phosphate + Guanosine <=> Guanine + Ribose 1-phosphate | cytoplasm | 2.4.2.1, 2.4.2.15 | kb|g.250090.CDS.245 | -
rxn01649: Xanthosine:orthophosphate ribosyltransferase | H+ + Phosphate + Xanthosine <=> Ribose 1-phosphate + XAN | cytoplasm | 2.4.2.1 | kb|g.250090.CDS.245 | -
rxn01138: Adenosine:orthophosphate ribosyltransferase | H+ + Phosphate + Adenosine <=> Ribose 1-phosphate + Adenine | cytoplasm | 2.4.2.1 | kb|g.250090.CDS.245 | -
rxn01859: Deoxyadenosine:orthophosphate ribosyltransferase | H+ + Phosphate + Deoxyadenosine <=> deoxyribose-1-phosphate + Adenine | cytoplasm | 2.4.2.1, 2.4.2.4 | kb|g.250090.CDS.245 | -
rxn01985: Deoxyinosine:orthophosphate ribosyltransferase | H+ + Phosphate + Deoxyinosine <=> deoxyribose-1-phosphate + HYXN | cytoplasm | 2.4.2.1, 2.4.2.4 | kb|g.250090.CDS.245 | -
rxn01358: inosine:orthophosphate ribosyltransferase | H+ + Phosphate + Inosine <=> Ribose 1-phosphate + HYXN | cytoplasm | 2.4.2.1, 2.4.2.15 | kb|g.250090.CDS.245 | -